Transport, extracellular in an organism or community that the file does not name
Subsystem of C2R09 (sirno/niche_expansion_data), a genome-scale metabolic model of an organism or community that the file does not name. It holds 29 reactions and 25 genes.
The model file names no subsystems; reactions are grouped by the subsystem or pathway that their identifiers have in BiGG, VMH, KEGG or MetaCyc, so a group may be only a fragment of its pathway.

- Acetoacetate [extracellular space] + H+ [extracellular space] <=> Acetoacetate [cytosol] + H+ [cytosol]. Acetoacetate transport via proton symport, encoded by SEED_fig_6666666_289153_peg_1657.
- Acetaldehyde [extracellular space] <=> Acetaldehyde [cytosol]. Acetaldehyde reversible transport, spontaneous (no gene).
- Phosphoenolpyruvate [cytosol] + N-Acetyl-D-mannosamine [extracellular space] => N-Acetyl-D-mannosamine 6-phosphate [cytosol] + Pyruvate [cytosol]. N-acetyl-D-mannosamine transport via PTS, encoded by SEED_fig_6666666_289153_peg_1868.
- N-Acetylneuraminate [extracellular space] + H+ [extracellular space] => N-Acetylneuraminate [cytosol] + H+ [cytosol]. N-acetylneuraminate proton symport, encoded by SEED_fig_6666666_289153_peg_1341.
- L-Alanine [extracellular space] + H+ [extracellular space] <=> L-Alanine [cytosol] + H+ [cytosol]. L alanine reversible transport via proton symport, encoded by SEED_fig_6666666_289153_peg_289 or SEED_fig_6666666_289153_peg_916.
- L-Alanine [extracellular space] + Sodium [extracellular space] => L-Alanine [cytosol] + Sodium [cytosol]. Alanine-Sodium symporter, encoded by SEED_fig_6666666_289153_peg_916.
- Butyrate (n-C4:0) [extracellular space] + H+ [extracellular space] <=> Butyrate (n-C4:0) [cytosol] + H+ [cytosol]. Butyrate transport via proton symport, reversible, encoded by SEED_fig_6666666_289153_peg_1657.
- Benzoate [extracellular space] <=> Benzoate [cytosol]. Benzoate transport (diffusion), spontaneous (no gene).
- Choline [extracellular space] + H+ [extracellular space] <=> Choline [cytosol] + H+ [cytosol]. Choline transport via proton symport, encoded by SEED_fig_6666666_289153_peg_2081.
- CO2 [extracellular space] <=> CO2 [cytosol]. CO2 transporter via diffusion, spontaneous (no gene).
- H+ [extracellular space] + D-Lactate [extracellular space] <=> H+ [cytosol] + D-Lactate [cytosol]. D lactate transport via proton symport, encoded by SEED_fig_6666666_289153_peg_2905.
- ATP [cytosol] + H2O [cytosol] + Deoxyribose [extracellular space] => ADP [cytosol] + H+ [cytosol] + Phosphate [cytosol] + Deoxyribose [cytosol]. Deoxyribose transport via ABC system, encoded by SEED_fig_6666666_289153_peg_1852 and SEED_fig_6666666_289153_peg_3204.
- Ethanolamine [extracellular space] <=> Ethanolamine [cytosol]. Ethanolamine transport via diffusion  extracellular, no gene assigned.
- Phosphoenolpyruvate [cytosol] + D-Fructose [extracellular space] => D-Fructose 6-phosphate [cytosol] + Pyruvate [cytosol]. Fructose transport via PEP:Pyr PTS (f6p generating), encoded by SEED_fig_6666666_289153_peg_1868.
- Glycine [extracellular space] + H+ [extracellular space] <=> Glycine [cytosol] + H+ [cytosol]. Glycine reversible transport via proton symport, encoded by SEED_fig_6666666_289153_peg_289 or SEED_fig_6666666_289153_peg_916.
- H2O [extracellular space] <=> H2O [cytosol]. H2O transport via diffusion, spontaneous (no gene).
- Hydrogen sulfide [extracellular space] <=> Hydrogen sulfide [cytosol]. H2St, spontaneous (no gene).
- H+ [extracellular space] + Potassium [extracellular space] => H+ [cytosol] + Potassium [cytosol]. Potassium reversible transport  via proton symport, encoded by SEED_fig_6666666_289153_peg_2080 or SEED_fig_6666666_289153_peg_2234 or (SEED_fig_6666666_289153_peg_2079 and SEED_fig_6666666_289153_peg_2080).
- ATP [cytosol] + H2O [cytosol] + Maltopentaose [extracellular space] => ADP [cytosol] + H+ [cytosol] + Maltopentaose [cytosol] + Phosphate [cytosol]. Maltopentaose transport via ABC system, encoded by SEED_fig_6666666_289153_peg_782.
- ATP [cytosol] + H2O [cytosol] + Maltotetraose [extracellular space] => ADP [cytosol] + H+ [cytosol] + Maltotetraose [cytosol] + Phosphate [cytosol]. Maltotetraose transport via ABC system (EC 3.6.3), encoded by SEED_fig_6666666_289153_peg_782.
- Sodium [cytosol] + H+ [extracellular space] => H+ [cytosol] + Sodium [extracellular space]. Sodium proton antiporter  HNA is 11, encoded by SEED_fig_6666666_289153_peg_479 or SEED_fig_6666666_289153_peg_480 or SEED_fig_6666666_289153_peg_481 or SEED_fig_6666666_289153_peg_482 or SEED_fig_6666666_289153_peg_483 or SEED_fig_6666666_289153_peg_484 or SEED_fig_6666666_289153_peg_485 or (SEED_fig_6666666_289153_peg_479 and SEED_fig_6666666_289153_peg_481) or (SEED_fig_6666666_289153_peg_479 and SEED_fig_6666666_289153_peg_483) or (SEED_fig_6666666_289153_peg_479 and SEED_fig_6666666_289153_peg_481 and SEED_fig_6666666_289153_peg_483).
- Ammonium [extracellular space] <=> Ammonium [cytosol]. Ammonia reversible transport, encoded by SEED_fig_6666666_289153_peg_1664 (can also be spontaneous).
- O2 [extracellular space] <=> O2 [cytosol]. O2 transport  diffusion, spontaneous (no gene).
- H+ [extracellular space] + Phosphate [extracellular space] <=> H+ [cytosol] + Phosphate [cytosol]. Phosphate reversible transport via symport, encoded by SEED_fig_6666666_289153_peg_1392 or SEED_fig_6666666_289153_peg_1395.
- H+ [extracellular space] + (R)-Pantothenate [extracellular space] <=> H+ [cytosol] + (R)-Pantothenate [cytosol]. Pantothenate reversible transport via proton symport, no gene assigned.
- H+ [extracellular space] + L-Proline [extracellular space] <=> H+ [cytosol] + L-Proline [cytosol]. L proline reversible transport via proton symport, encoded by SEED_fig_6666666_289153_peg_2833.
- Sodium [extracellular space] + L-Proline [extracellular space] => Sodium [cytosol] + L-Proline [cytosol]. Na+/Proline-L symporter, encoded by SEED_fig_6666666_289153_peg_2833.
- Pyridoxine [extracellular space] <=> Pyridoxine [cytosol]. Pyridoxine transport via diffusion, no gene assigned.
- 2 Sodium [extracellular space] + Sulfate [extracellular space] => 2 Sodium [cytosol] + Sulfate [cytosol]. SO4t4 2, encoded by SEED_fig_6666666_289153_peg_78.